A KEGG organism pathway
Organism: Klebsiella pneumoniae 34618 (Prokaryotes > Bacteria > Enterobacteria > Klebsiella)
The steps and any description are KEGG's general ones. This genome's genes are matched to them by orthology.

[Reactions]
L-Methionine => S-Adenosyl-L-methionine. Orthophosphate + Diphosphate + S-Adenosyl-L-methionine <=> ATP + L-Methionine + H2O (R00177, EC 2.5.1.6). Catalysed by S-adenosylmethionine synthetase: LI86_04205.
cis-beta-D-Glucosyl-2-hydroxycinnamate => cis-2-Hydroxycinnamate. cis-beta-D-Glucosyl-2-hydroxycinnamate + H2O <=> cis-2-Hydroxycinnamate + D-Glucose (R04998, EC 3.2.1.21). Catalysed by beta-glucosidase: LI86_08250.
3-Dehydroshikimate => 3,5-Dehydroshikimate. 3-Dehydroshikimate + NADP+ <=> 3,5-Dehydroshikimate + NADPH + H+ (R12885, EC 1.1.1.25). Catalysed by shikimate dehydrogenase: LI86_02225.

Name of this pathway: Biosynthesis of various plant secondary metabolites - Klebsiella pneumoniae 34618
KEGG pathway kpnu00999
Class: Metabolism > Biosynthesis of other secondary metabolites
